Pathway: Microbial metabolism in diverse environments - Bacillus subtilis QB928 (part 1 of 2)
KEGG pathway bsq01120
Organism: Bacillus subtilis QB928 (Prokaryotes > Bacteria > Bacilli > Bacillus)
Derived from the reference map by orthology, which does not show that the pathway is active here.
Class: Pathway map

## Pentose phosphate pathway (Pentose phosphate cycle) (module M00004, complete in this genome)
(1) beta-D-Glucose 6-phosphate <=> D-Glucono-1,5-lactone 6-phosphate. beta-D-Glucose 6-phosphate + NADP+ <=> D-Glucono-1,5-lactone 6-phosphate + NADPH + H+ (R02736, EC 1.1.1.363, 1.1.1.49). Catalysed by glucose-6-phosphate 1-dehydrogenase: zwf (B657_23850). Alternatively: beta-D-Glucose 6-phosphate + NAD+ <=> D-Glucono-1,5-lactone 6-phosphate + NADH + H+ (R10907, EC 1.1.1.363). Catalysed by glucose-6-phosphate 1-dehydrogenase: zwf.
(2) D-Glucono-1,5-lactone 6-phosphate <=> 6-Phospho-D-gluconate. D-Glucono-1,5-lactone 6-phosphate + H2O <=> 6-Phospho-D-gluconate (R02035, EC 3.1.1.31). Catalysed by 6-phosphogluconolactonase: ykgB (B657_13010).
(3) 6-Phospho-D-gluconate <=> D-Ribulose 5-phosphate. 6-Phospho-D-gluconate + NADP+ <=> D-Ribulose 5-phosphate + CO2 + NADPH + H+ (R01528, EC 1.1.1.44). Catalysed by 6-phosphogluconate dehydrogenase: gndA (B657_23860), gntZ (B657_40080). Alternatively: 6-Phospho-D-gluconate + NAD+ <=> D-Ribulose 5-phosphate + CO2 + NADH + H+ (R10221, EC 1.1.1.343). Catalysed by 6-phosphogluconate dehydrogenase: gndA, gntZ.
(4) D-Ribulose 5-phosphate <=> D-Xylulose 5-phosphate (R01529, EC 5.1.3.1). Catalysed by ribulose-phosphate 3-epimerase: rpe (B657_15790).
(5) From the product of step 3: D-Ribulose 5-phosphate <=> D-Ribose 5-phosphate. D-Ribose 5-phosphate <=> D-Ribulose 5-phosphate (R01056, EC 5.3.1.6). Catalysed by ribose 5-phosphate isomerase B: ywlF (B657_36920).
(6) D-Ribose 5-phosphate + D-Xylulose 5-phosphate <=> Sedoheptulose 7-phosphate + D-Glyceraldehyde 3-phosphate. Sedoheptulose 7-phosphate + D-Glyceraldehyde 3-phosphate <=> D-Ribose 5-phosphate + D-Xylulose 5-phosphate (R01641, EC 2.2.1.1). Catalysed by transketolase: tkt (B657_17890).
(7) Sedoheptulose 7-phosphate + D-Glyceraldehyde 3-phosphate <=> D-Erythrose 4-phosphate + D-Fructose 6-phosphate (R08575, EC 2.2.1.2). Catalysed by transaldolase: ywjH (B657_37110).
(8) D-Erythrose 4-phosphate + D-Xylulose 5-phosphate <=> D-Fructose 6-phosphate + D-Glyceraldehyde 3-phosphate. D-Fructose 6-phosphate + D-Glyceraldehyde 3-phosphate <=> D-Erythrose 4-phosphate + D-Xylulose 5-phosphate (R01067, EC 2.2.1.1). Catalysed by transketolase: tkt.
(9) D-Fructose 6-phosphate <=> alpha-D-Glucose 6-phosphate. alpha-D-Glucose 6-phosphate <=> D-Fructose 6-phosphate (R13199, EC 5.3.1.9). Catalysed by glucose-6-phosphate isomerase: pgi (B657_31350).
(10) alpha-D-Glucose 6-phosphate <=> beta-D-Glucose 6-phosphate (R02739, EC 5.3.1.9). Catalysed by glucose-6-phosphate isomerase: pgi.

## Galacturonate degradation, bacteria, galacturonate => pyruvate + glyceraldehyde-3P (module M00631, complete in this genome)
(1) D-Galacturonate <=> D-Tagaturonate (R01983, EC 5.3.1.12). Catalysed by glucuronate isomerase: uxaC (B657_12300).
(2) D-Tagaturonate <=> D-Altronate. D-Altronate + NAD+ <=> D-Tagaturonate + NADH + H+ (R02555, EC 1.1.1.58). Catalysed by tagaturonate reductase: uxaB (B657_12380).
(3) D-Altronate <=> 2-Dehydro-3-deoxy-D-gluconate. D-Altronate <=> 2-Dehydro-3-deoxy-D-gluconate + H2O (R01540, EC 4.2.1.7). Catalysed by altronate hydrolase: uxaA (B657_12390).
(4) 2-Dehydro-3-deoxy-D-gluconate <=> 2-Dehydro-3-deoxy-6-phospho-D-gluconate. ATP + 2-Dehydro-3-deoxy-D-gluconate <=> ADP + 2-Dehydro-3-deoxy-6-phospho-D-gluconate (R01541, EC 2.7.1.45). Catalysed by 2-dehydro-3-deoxygluconokinase: kdgK (B657_22110).
(5) 2-Dehydro-3-deoxy-6-phospho-D-gluconate <=> Pyruvate + D-Glyceraldehyde 3-phosphate. 2-Dehydro-3-deoxy-6-phospho-D-gluconate <=> D-Glyceraldehyde 3-phosphate + Pyruvate (R05605, EC 4.1.2.14). Catalysed by 2-dehydro-3-deoxyphosphogluconate aldolase / (4S)-4-hydroxy-2-oxoglutarate aldolase: kdgA (B657_22100).

## Methylcitrate cycle (module M00982, complete in this genome)
(1) Oxaloacetate + Propanoyl-CoA <=> 2-Methylcitrate. 2-Methylcitrate + CoA <=> Propanoyl-CoA + Oxaloacetate + H2O (R00931, EC 2.3.3.5). Catalysed by 2-methylcitrate synthase: citZ (B657_29140).
(2) 2-Methylcitrate <=> 2-Methyl-trans-aconitate. Reaction R11263. No gene is listed for this step.
(3) 2-Methyl-trans-aconitate <=> (Z)-But-2-ene-1,2,3-tricarboxylate. Reaction R11264. No gene is listed for this step.
Alternative to steps 2-3: 2-Methylcitrate <=> (Z)-But-2-ene-1,2,3-tricarboxylate. 2-Methylcitrate <=> (Z)-But-2-ene-1,2,3-tricarboxylate + H2O (R04424, EC 4.2.1.79). Catalysed by 2-methylcitrate dehydratase: prpD (B657_24130).
(4) (Z)-But-2-ene-1,2,3-tricarboxylate <=> (2S,3R)-3-Hydroxybutane-1,2,3-tricarboxylate. (2S,3R)-3-Hydroxybutane-1,2,3-tricarboxylate <=> (Z)-But-2-ene-1,2,3-tricarboxylate + H2O (R04425, EC 4.2.1.99). Catalysed by aconitate hydratase A / 2-methylisocitrate dehydratase: citB (B657_18000).
(5) (2S,3R)-3-Hydroxybutane-1,2,3-tricarboxylate <=> Succinate. (2S,3R)-3-Hydroxybutane-1,2,3-tricarboxylate <=> Pyruvate + Succinate (R00409, EC 4.1.3.30). Catalysed by methylisocitrate lyase: prpB (B657_24120).
(6) Succinate <=> Fumarate. Quinone + Succinate <=> Hydroquinone + Fumarate (R02164, EC 1.3.5.1). Catalysed by succinate dehydrogenase flavoprotein subunit: sdhA (B657_28440); succinate dehydrogenase iron-sulfur subunit: sdhB (B657_28430); succinate dehydrogenase cytochrome b subunit: sdhC (B657_28450).
(7) Fumarate <=> (S)-Malate. (S)-Malate <=> Fumarate + H2O (R01082, EC 4.2.1.2). Catalysed by fumarate hydratase, class II: fumC (B657_33040).
(8) (S)-Malate <=> Oxaloacetate. (S)-Malate + NAD+ <=> Oxaloacetate + NADH + H+ (R00342, EC 1.1.1.37). Catalysed by malate dehydrogenase: mdh (B657_29120).

## Formaldehyde assimilation, ribulose monophosphate pathway (module M00345, complete in this genome)
(1) D-Ribulose 5-phosphate + Formaldehyde <=> D-arabino-Hex-3-ulose 6-phosphate (R05338, EC 4.1.2.43). Catalysed by 3-hexulose-6-phosphate synthase: hxlA (B657_03460).
(2) D-arabino-Hex-3-ulose 6-phosphate <=> D-Fructose 6-phosphate (R05339, EC 5.3.1.27). Catalysed by 6-phospho-3-hexuloisomerase: hxlB (B657_03450).
(3) D-Fructose 6-phosphate <=> D-Fructose 1,6-bisphosphate. ATP + D-Fructose 6-phosphate <=> ADP + D-Fructose 1,6-bisphosphate (R00756, EC 2.7.1.11). Catalysed by 6-phosphofructokinase 1: pfkA (B657_29190).
(4) D-Fructose 1,6-bisphosphate <=> D-Glyceraldehyde 3-phosphate. D-Fructose 1,6-bisphosphate <=> Glycerone phosphate + D-Glyceraldehyde 3-phosphate (R01068, EC 4.1.2.13). Catalysed by fructose-bisphosphate aldolase, class II: fbaA (B657_37120).

## Assimilatory sulfate reduction, sulfate => H2S (module M00176, complete in this genome)
(1) Sulfate <=> Adenylyl sulfate. ATP + Sulfate <=> Diphosphate + Adenylyl sulfate (R00529, EC 2.7.7.4). Catalysed by sulfate adenylyltransferase: yitA (B657_10920), sat (B657_15590).
(2) Adenylyl sulfate <=> 3'-Phosphoadenylyl sulfate. ATP + Adenylyl sulfate <=> ADP + 3'-Phosphoadenylyl sulfate (R00509, EC 2.7.1.25). Catalysed by adenylylsulfate kinase: yisZ (B657_10910), cysC (B657_15600).
(3) 3'-Phosphoadenylyl sulfate <=> Sulfite. Thioredoxin + 3'-Phosphoadenylyl sulfate <=> Thioredoxin disulfide + Sulfite + Adenosine 3',5'-bisphosphate (R02021, EC 1.8.4.8). Catalysed by phosphoadenosine phosphosulfate reductase: yitB (B657_10930), cysH (B657_15570).
(4) Sulfite <=> Hydrogen sulfide. Hydrogen sulfide + 3 NADP+ + 3 H2O <=> Sulfite + 3 NADPH + 3 H+ (R00858, EC 1.8.1.2). Catalysed by sulfite reductase (NADPH) flavoprotein alpha-component: cysJ (B657_33440); sulfite reductase (NADPH) hemoprotein beta-component: cysI (B657_33430).

## Assimilatory nitrate reduction, nitrate => ammonia (module M00531, complete in this genome)
(1) Nitrate <=> Nitrite. Nitrite + Acceptor + H2O <=> Nitrate + Reduced acceptor (R00798, EC 1.7.99.-). Catalysed by nitrate reductase / nitrite oxidoreductase, alpha subunit: narG (B657_37280); nitrate reductase / nitrite oxidoreductase, beta subunit: narH (B657_37270); assimilatory nitrate reductase catalytic subunit: nasC (B657_03310); nitrate reductase gamma subunit: narI (B657_37250).
(2) Nitrite <=> Ammonia. Ammonia + 3 NAD+ + 2 H2O <=> Nitrite + 3 NADH + 3 H+ (R00787, EC 1.7.1.4). Catalysed by nitrite reductase [NAD(P)H] small subunit: nasE (B657_03290); nitrite reductase [NAD(P)H] large subunit: nasD (B657_03300), nasB (B657_03320). Alternatively: Ammonia + 3 NADP+ + 2 H2O <=> Nitrite + 3 NADPH + 3 H+ (R00789, EC 1.7.1.4). Catalysed by nitrite reductase [NAD(P)H] small subunit: nasE; nitrite reductase [NAD(P)H] large subunit: nasD, nasB.

## Phosphate acetyltransferase-acetate kinase pathway, acetyl-CoA => acetate (module M00579, complete in this genome)
(1) Acetyl-CoA <=> Acetyl phosphate. Acetyl-CoA + Orthophosphate <=> CoA + Acetyl phosphate (R00230, EC 2.3.1.8). Catalysed by phosphate acetyltransferase: pta (B657_37660).
(2) Acetyl phosphate <=> Acetate. ATP + Acetate <=> ADP + Acetyl phosphate (R00315, EC 2.7.2.1). Catalysed by acetate kinase: ackA (B657_29470).

## Reductive pentose phosphate cycle (Calvin cycle) (module M00165, partly present)
(1) CO2 + D-Ribulose 1,5-bisphosphate <=> 3-Phospho-D-glycerate. Reaction R00024. No gene is listed for this step.
(2) 3-Phospho-D-glycerate <=> 3-Phospho-D-glyceroyl phosphate. ATP + 3-Phospho-D-glycerate <=> ADP + 3-Phospho-D-glyceroyl phosphate (R01512, EC 2.7.2.3). Catalysed by phosphoglycerate kinase: pgk (B657_33930).
(3) 3-Phospho-D-glyceroyl phosphate <=> D-Glyceraldehyde 3-phosphate. D-Glyceraldehyde 3-phosphate + Orthophosphate + NAD+ <=> 3-Phospho-D-glyceroyl phosphate + NADH + H+ (R01061, EC 1.2.1.12, 1.2.1.59). Catalysed by glyceraldehyde 3-phosphate dehydrogenase (phosphorylating): gapA (B657_33940); glyceraldehyde-3-phosphate dehydrogenase (NAD(P)+) (phosphorylating): gapB (B657_29020). Alternatively: D-Glyceraldehyde 3-phosphate + Orthophosphate + NADP+ <=> 3-Phospho-D-glyceroyl phosphate + NADPH + H+ (R01063, EC 1.2.1.59). Catalysed by glyceraldehyde-3-phosphate dehydrogenase (NAD(P)+) (phosphorylating): gapB.
(4) D-Glyceraldehyde 3-phosphate <=> Glycerone phosphate (R01015, EC 5.3.1.1). Catalysed by triosephosphate isomerase (TIM): tpiA (B657_33920).
(5) D-Glyceraldehyde 3-phosphate + Glycerone phosphate <=> D-Fructose 1,6-bisphosphate. Reaction R01068 (fbaA), as in step 4 of module M00345.
(6) D-Fructose 1,6-bisphosphate <=> D-Fructose 6-phosphate. D-Fructose 1,6-bisphosphate + H2O <=> D-Fructose 6-phosphate + Orthophosphate (R00762, EC 3.1.3.11). Catalysed by fructose-1,6-bisphosphatase II: ywjI (B657_37090); fructose-1,6-bisphosphatase III: fbp (B657_40190).
(7) D-Fructose 6-phosphate + D-Glyceraldehyde 3-phosphate <=> D-Erythrose 4-phosphate + D-Xylulose 5-phosphate. Reaction R01067 (tkt), as in step 8 of module M00004.
(8) D-Erythrose 4-phosphate + Glycerone phosphate <=> Sedoheptulose 1,7-bisphosphate. Sedoheptulose 1,7-bisphosphate <=> Glycerone phosphate + D-Erythrose 4-phosphate (R01829, EC 4.1.2.13). Catalysed by fructose-bisphosphate aldolase, class II: fbaA.
(9) From the product of step 7: D-Erythrose 4-phosphate + D-Fructose 6-phosphate <=> Sedoheptulose 7-phosphate + D-Glyceraldehyde 3-phosphate. Reaction R08575 (ywjH), as in step 7 of module M00004.
(10) From the product of step 8: Sedoheptulose 1,7-bisphosphate <=> Sedoheptulose 7-phosphate. Reaction R01845. No gene is listed for this step.
(11) Sedoheptulose 7-phosphate + D-Glyceraldehyde 3-phosphate <=> D-Ribose 5-phosphate + D-Xylulose 5-phosphate. Reaction R01641 (tkt), as in step 6 of module M00004.
(12) D-Ribose 5-phosphate <=> D-Ribulose 5-phosphate. Reaction R01056 (ywlF), as in step 5 of module M00004.
(13) From the product of step 11: D-Xylulose 5-phosphate <=> D-Ribulose 5-phosphate. Reaction R01529 (rpe), as in step 4 of module M00004.
(14) D-Ribulose 5-phosphate <=> D-Ribulose 1,5-bisphosphate. Reaction R01523. No gene is listed for this step.

## Reductive citrate cycle (Arnon-Buchanan cycle) (module M00173, partly present)
(1) Acetyl-CoA <=> Pyruvate. Reaction R01196 or R10866. No gene is listed for this step.
(2) Pyruvate <=> Phosphoenolpyruvate. Reaction R00199 or R00206. No gene is listed for this step.
(3) Phosphoenolpyruvate <=> Oxaloacetate. Reaction R00345. No gene is listed for this step.
Alternative to steps 2-3: Pyruvate <=> Oxaloacetate. ATP + Pyruvate + HCO3- <=> ADP + Orthophosphate + Oxaloacetate (R00344, EC 6.4.1.1). Catalysed by pyruvate carboxylase: pycA (B657_14860).
(4) Oxaloacetate <=> (S)-Malate. Reaction R00342 (mdh), as in step 8 of module M00982.
(5) (S)-Malate <=> Fumarate. Reaction R01082 (fumC), as in step 7 of module M00982.
(6) Fumarate <=> Succinate. Reaction R02164 (sdhA, sdhB, sdhC), as in step 6 of module M00982.
(7) Succinate <=> Succinyl-CoA. ATP + Succinate + CoA <=> ADP + Orthophosphate + Succinyl-CoA (R00405, EC 6.2.1.5). Catalysed by succinyl-CoA synthetase alpha subunit: sucD (B657_16100); succinyl-CoA synthetase beta subunit: sucC (B657_16090).
(8) Succinyl-CoA <=> 2-Oxoglutarate. Reaction R01197. No gene is listed for this step.
(9) 2-Oxoglutarate <=> Isocitrate. Isocitrate + NADP+ <=> 2-Oxoglutarate + CO2 + NADPH + H+ (R00267, EC 1.1.1.42). Catalysed by isocitrate dehydrogenase: icd (B657_29130).
(10) Isocitrate <=> cis-Aconitate. Isocitrate <=> cis-Aconitate + H2O (R01900, EC 4.2.1.3). Catalysed by aconitate hydratase A / 2-methylisocitrate dehydratase: citB.
(11) cis-Aconitate <=> Citrate. Citrate <=> cis-Aconitate + H2O (R01325, EC 4.2.1.3). Catalysed by aconitate hydratase A / 2-methylisocitrate dehydratase: citB.
(12) Citrate <=> (3S)-Citryl-CoA. Reaction R01322. No gene is listed for this step.
(13) (3S)-Citryl-CoA <=> Oxaloacetate + Acetyl-CoA. Reaction R00354. No gene is listed for this step.

## Coenzyme M biosynthesis (module M00358, partly present)
(1) Phosphoenolpyruvate <=> (2R)-O-Phospho-3-sulfolactate. (2R)-O-Phospho-3-sulfolactate <=> Sulfite + Phosphoenolpyruvate (R07476, EC 4.4.1.19). Catalysed by phosphosulfolactate synthase: slpS (B657_10950).
(2) (2R)-O-Phospho-3-sulfolactate <=> (2R)-3-Sulfolactate. (2R)-O-Phospho-3-sulfolactate + H2O <=> (2R)-3-Sulfolactate + Orthophosphate (R05789, EC 3.1.3.71). Catalysed by 2-phosphosulfolactate phosphatase: slpH (B657_10940).
(3) (2R)-3-Sulfolactate <=> 3-Sulfopyruvate. (2R)-3-Sulfolactate + NAD+ <=> 3-Sulfopyruvate + NADH + H+ (R07136, EC 1.1.1.37). Catalysed by malate dehydrogenase: mdh.
(4) 3-Sulfopyruvate <=> Sulfoacetaldehyde. Reaction R05774. No gene is listed for this step.
(5) Sulfoacetaldehyde <=> Coenzyme M. Reaction R09153. No gene is listed for this step.

## Further reactions
Acetyl-CoA <=> Malonyl-CoA. ATP + Acetyl-CoA + HCO3- <=> ADP + Orthophosphate + Malonyl-CoA (R00742, EC 6.4.1.2). Catalysed by acetyl-CoA carboxylase, biotin carboxylase subunit: yngHA (B657_18240), accC (B657_24340); acetyl-CoA carboxylase carboxyl transferase subunit alpha: accA (B657_29200); acetyl-CoA carboxylase carboxyl transferase subunit beta: accD (B657_29210); acetyl-CoA carboxylase biotin carboxyl carrier protein: yngHB (B657_18239), accB (B657_24350).
Propenoyl-CoA <=> Propanoyl-CoA. Propanoyl-CoA + NADP+ <=> Propenoyl-CoA + NADPH + H+ (R00919, EC 1.3.1.-). Catalysed by acrylyl-CoA reductase (NADPH): yhfP (B657_10320).
Propanoyl-CoA <=> (S)-Methylmalonyl-CoA. ATP + Propanoyl-CoA + HCO3- <=> ADP + Orthophosphate + (S)-Methylmalonyl-CoA (R01859, EC 6.4.1.3). Catalysed by propionyl-CoA carboxylase beta subunit: yqjD (B657_23920).
(S)-Methylmalonyl-CoA <=> (R)-Methylmalonyl-CoA. (R)-Methylmalonyl-CoA <=> (S)-Methylmalonyl-CoA (R02765, EC 5.1.99.1). Catalysed by methylmalonyl-CoA/ethylmalonyl-CoA epimerase: yqjC (B657_23930).
Crotonoyl-CoA <=> (S)-3-Hydroxybutanoyl-CoA. (S)-3-Hydroxybutanoyl-CoA <=> Crotonoyl-CoA + H2O (R03026, EC 4.2.1.17). Catalysed by enoyl-CoA hydratase: fadB (B657_28540).
(S)-3-Hydroxybutanoyl-CoA <=> Acetoacetyl-CoA. (S)-3-Hydroxybutanoyl-CoA + NAD+ <=> Acetoacetyl-CoA + NADH + H+ (R01975, EC 1.1.1.35). Catalysed by 3-hydroxyacyl-CoA dehydrogenase: fadN (B657_32840).
Acetoacetyl-CoA <=> Acetyl-CoA. 2 Acetyl-CoA <=> CoA + Acetoacetyl-CoA (R00238, EC 2.3.1.16, 2.3.1.9). Catalysed by acetyl-CoA C-acetyltransferase: yhfS (B657_10350), mmgA (B657_24170); acetyl-CoA acyltransferase: fadA (B657_32830).
Catechol <=> 2-Hydroxymuconate semialdehyde. Catechol + Oxygen <=> 2-Hydroxymuconate semialdehyde (R00816, EC 1.13.11.2). Catalysed by catechol 2,3-dioxygenase: catE (B657_08240).
2-Hydroxymuconate <=> gamma-Oxalocrotonate (R03966, EC 5.3.2.6). Catalysed by 4-oxalocrotonate tautomerase: ywhB (B657_37540).
4-Methylcatechol <=> 2-Hydroxy-5-methyl-cis,cis-muconic semialdehyde. 4-Methylcatechol + Oxygen <=> 2-Hydroxy-5-methyl-cis,cis-muconic semialdehyde (R05295, EC 1.13.11.2). Catalysed by catechol 2,3-dioxygenase: catE.
2-Hydroxy-5-methyl-cis,cis-muconate <=> 2-Oxo-5-methyl-cis-muconate (R05389, EC 5.3.2.6). Catalysed by 4-oxalocrotonate tautomerase: ywhB.
(2S)-Ethylmalonyl-CoA <=> (2R)-Ethylmalonyl-CoA (R09979, EC 5.1.99.1). Catalysed by methylmalonyl-CoA/ethylmalonyl-CoA epimerase: yqjC.
Oxaloacetate + Acetyl-CoA <=> Citrate. Citrate + CoA <=> Acetyl-CoA + H2O + Oxaloacetate (R00351, EC 2.3.3.1, 2.3.3.5). Catalysed by citrate synthase: citA (B657_09440), mmgD (B657_24140); 2-methylcitrate synthase: citZ.
Isocitrate <=> Oxalosuccinate. Isocitrate + NADP+ <=> Oxalosuccinate + NADPH + H+ (R01899, EC 1.1.1.42). Catalysed by isocitrate dehydrogenase: icd.
Oxalosuccinate <=> 2-Oxoglutarate. Oxalosuccinate <=> 2-Oxoglutarate + CO2 (R00268, EC 1.1.1.42). Catalysed by isocitrate dehydrogenase: icd.
2-Oxoglutarate <=> L-Glutamate. L-Glutamate + NADP+ + H2O <=> 2-Oxoglutarate + Ammonia + NADPH + H+ (R00248, EC 1.4.1.13). Catalysed by glutamate synthase (NADPH) large chain: gltA (B657_18450).
5-Aminopentanoate <=> 5-Oxopentanoate. 5-Aminopentanoate + 2-Oxoglutarate <=> 5-Oxopentanoate + L-Glutamate (R02274, EC 2.6.1.48). Catalysed by 4-aminobutyrate aminotransferase / (S)-3-amino-2-methylpropionate transaminase / 5-aminovalerate transaminase: gabT (B657_03900).
5-Oxopentanoate <=> Glutarate. 5-Oxopentanoate + NAD+ + H2O <=> Glutarate + NADH + H+ (R02401, EC 1.2.1.20). Catalysed by succinate-semialdehyde dehydrogenase / glutarate-semialdehyde dehydrogenase: gabD (B657_03910).
L-Lysine <=> D-Lysine (R00460, EC 5.1.1.10). Catalysed by amino-acid racemase: racX (B657_34430).
Glycine <=> L-Serine. 5,10-Methylenetetrahydrofolate + Glycine + H2O <=> Tetrahydrofolate + L-Serine (R00945, EC 2.1.2.1). Catalysed by glycine hydroxymethyltransferase: glyA (B657_36900).
Hydroxypyruvate <=> D-Glycerate. D-Glycerate + NAD+ <=> Hydroxypyruvate + NADH + H+ (R01388, EC 1.1.1.81). Catalysed by glyoxylate/hydroxypyruvate/2-ketogluconate reductase: yvcT (B657_34680).
D-Glycerate <=> 2-Phospho-D-glycerate. D-Glycerate + ATP <=> 2-Phospho-D-glycerate + ADP (R08572, EC 2.7.1.165). Catalysed by glycerate 2-kinase: glxK (B657_40040).
2-Phospho-D-glycerate <=> Phosphoenolpyruvate. 2-Phospho-D-glycerate <=> Phosphoenolpyruvate + H2O (R00658, EC 4.2.1.11). Catalysed by enolase 1/2/3: eno (B657_33900).
(3S)-3-Hydroxyadipyl-CoA <=> 3-Oxoadipyl-CoA. (3S)-3-Hydroxyadipyl-CoA + NAD+ <=> 3-Oxoadipyl-CoA + NADH + H+ (R06941, EC 1.1.1.157). Catalysed by 3-hydroxybutyryl-CoA dehydrogenase: mmgB (B657_24160).
3-Oxoadipyl-CoA <=> Succinyl-CoA. Succinyl-CoA + Acetyl-CoA <=> CoA + 3-Oxoadipyl-CoA (R00829, EC 2.3.1.16). Catalysed by acetyl-CoA acyltransferase: fadA.
Acetate <=> Acetyl-CoA. ATP + Acetate + CoA <=> AMP + Diphosphate + Acetyl-CoA (R00235, EC 6.2.1.1). Catalysed by acetyl-CoA synthetase: ytcI (B657_29560), acsA (B657_29680).
10-Formyltetrahydrofolate <=> 5,10-Methenyltetrahydrofolate. 5,10-Methenyltetrahydrofolate + H2O <=> 10-Formyltetrahydrofolate + H+ (R01655, EC 3.5.4.9). Catalysed by methylenetetrahydrofolate dehydrogenase (NADP+) / methenyltetrahydrofolate cyclohydrolase: folD (B657_24310).
5,10-Methenyltetrahydrofolate <=> 5,10-Methylenetetrahydrofolate. 5,10-Methylenetetrahydrofolate + NADP+ <=> 5,10-Methenyltetrahydrofolate + NADPH (R01220, EC 1.5.1.5). Catalysed by methylenetetrahydrofolate dehydrogenase (NADP+) / methenyltetrahydrofolate cyclohydrolase: folD.
5,10-Methylenetetrahydrofolate <=> 5-Methyltetrahydrofolate. 5-Methyltetrahydrofolate + NAD+ <=> 5,10-Methylenetetrahydrofolate + NADH + H+ (R07168, EC 1.5.1.54). Catalysed by methionine synthase / methylenetetrahydrofolate reductase (NADH): samT (B657_11010).
L-Aspartate <=> 4-Phospho-L-aspartate. ATP + L-Aspartate <=> ADP + 4-Phospho-L-aspartate (R00480, EC 2.7.2.4). Catalysed by aspartate kinase: yclM (B657_03790), dapG (B657_16760), lysC (B657_28470).
4-Phospho-L-aspartate <=> L-Aspartate 4-semialdehyde. L-Aspartate 4-semialdehyde + Orthophosphate + NADP+ <=> 4-Phospho-L-aspartate + NADPH + H+ (R02291, EC 1.2.1.11). Catalysed by aspartate-semialdehyde dehydrogenase: asd (B657_16750).
L-Ribulose 5-phosphate <=> D-Xylulose 5-phosphate (R05850, EC 5.1.3.4). Catalysed by L-ribulose-5-phosphate 4-epimerase: araD (B657_28780).
3-Oxopropanoate <=> Acetyl-CoA. 3-Oxopropanoate + CoA + NAD+ <=> Acetyl-CoA + CO2 + NADH + H+ (R00705, EC 1.2.1.18, 1.2.1.27). Catalysed by malonate-semialdehyde dehydrogenase (acetylating) / methylmalonate-semialdehyde dehydrogenase: mmsA (B657_39760).
3-Oxopropanoate <=> Acetyl-CoA. 3-Oxopropanoate + CoA + NADP+ <=> Acetyl-CoA + CO2 + NADPH + H+ (R00706, EC 1.2.1.18). Catalysed by malonate-semialdehyde dehydrogenase (acetylating) / methylmalonate-semialdehyde dehydrogenase: mmsA.
Oxaloacetate <=> Phosphoenolpyruvate. ATP + Oxaloacetate <=> ADP + Phosphoenolpyruvate + CO2 (R00341, EC 4.1.1.49). Catalysed by phosphoenolpyruvate carboxykinase (ATP): pckA (B657_30560).
Nitrate <=> Nitrite. Nitrate + Hydroquinone <=> Nitrite + Quinone + H2O (R09497, EC 1.7.5.1). Catalysed by nitrate reductase / nitrite oxidoreductase, alpha subunit: narG; nitrate reductase / nitrite oxidoreductase, beta subunit: narH; nitrate reductase gamma subunit: narI.
Acetaldehyde <=> Acetate. Acetaldehyde + NAD+ + H2O <=> Acetate + NADH + H+ (R00710, EC 1.2.1.3). Catalysed by aldehyde dehydrogenase (NAD+): dhaS (B657_19310), ywdH (B657_37960), aldY (B657_38830), aldX (B657_39860).
Glycolate <=> Glyoxylate. Glycolate + NADP+ <=> Glyoxylate + NADPH + H+ (R00465, EC 1.1.1.79). Catalysed by glyoxylate/hydroxypyruvate/2-ketogluconate reductase: yvcT.
Glycolate <=> Glyoxylate. Glycolate + Oxygen <=> Glyoxylate + Hydrogen peroxide (R00475, EC 1.1.3.15). Catalysed by glycolate dehydrogenase FAD-linked subunit: glcD (B657_28680); glycolate dehydrogenase iron-sulfur subunit: glcF (B657_28690).
Glycolate <=> Glyoxylate. Glycolate + Acceptor <=> Glyoxylate + Reduced acceptor (R00476, EC 1.1.99.14). Catalysed by glycolate dehydrogenase FAD-linked subunit: glcD; glycolate dehydrogenase iron-sulfur subunit: glcF.
Pyruvate <=> Phosphoenolpyruvate. ATP + Pyruvate <=> ADP + Phosphoenolpyruvate (R00200, EC 2.7.1.40). Catalysed by pyruvate kinase: pyk (B657_29180).
Pyruvate <=> Acetyl-CoA. Pyruvate + CoA + NAD+ <=> Acetyl-CoA + CO2 + NADH + H+ (R00209, EC 1.2.1.104). Catalysed by pyruvate dehydrogenase E1 component subunit alpha: pdhA (B657_14580); pyruvate dehydrogenase E1 component subunit beta: pdhB (B657_14590); dihydrolipoyl dehydrogenase: acoL (B657_08090), pdhD (B657_14610), lpdV (B657_24060); pyruvate dehydrogenase E2 component (dihydrolipoyllysine-residue acetyltransferase): acoC (B657_08080), pdhC (B657_14600).
Succinate semialdehyde <=> Succinate. Succinate semialdehyde + NAD+ + H2O <=> Succinate + NADH + H+ (R00713, EC 1.2.1.16). Catalysed by succinate-semialdehyde dehydrogenase / glutarate-semialdehyde dehydrogenase: gabD.
Succinate semialdehyde <=> Succinate. Succinate semialdehyde + NADP+ + H2O <=> Succinate + NADPH + H+ (R00714, EC 1.2.1.16, 1.2.1.79). Catalysed by succinate-semialdehyde dehydrogenase / glutarate-semialdehyde dehydrogenase: gabD.
(S)-3-Hydroxybutanoyl-CoA <=> Acetoacetyl-CoA. (S)-3-Hydroxybutanoyl-CoA + NADP+ <=> Acetoacetyl-CoA + NADPH + H+ (R01976, EC 1.1.1.157). Catalysed by 3-hydroxybutyryl-CoA dehydrogenase: mmgB.
L-Glutamate <=> L-Glutamine. 2 L-Glutamate + NADP+ <=> L-Glutamine + 2-Oxoglutarate + NADPH + H+ (R00114, EC 1.4.1.13). Catalysed by glutamate synthase (NADPH) large chain: gltA.
L-Glutamate <=> 2-Oxoglutarate. L-Glutamate + NAD+ + H2O <=> 2-Oxoglutarate + Ammonia + NADH + H+ (R00243, EC 1.4.1.2). Catalysed by glutamate dehydrogenase: gudB (B657_22960), rocG (B657_37790).
